One subsystem of AGORA2 Salmonella enterica subsp enterica serovar Newport str CVM 21554, a genome-scale metabolic model of Salmonella enterica subsp enterica serovar Newport str CVM 21554, version 2.01: 30 reactions and 15 genes.

- D-Arabinose 5-phosphate + H2O + Phosphoenolpyruvate <=> 3-Deoxy-D-manno-octulosonate 8-phosphate + phosphate in the cytosol. 3-deoxy-D-manno-octulosonic-acid 8-phosphate synthease, reversible (EC 2.5.1.55), encoded by SEEN554_04295. MetaNetX MNXR3176.
- D-Arabinose + Pyruvate => 3-Deoxy-D-manno-2-octulosonate in the cytosol. 3-Deoxy-D-manno-octulosonate synthase (EC 4.1.2.23), no gene assigned. MetaNetX MNXR7083.
- CTP + 3-Deoxy-D-manno-2-octulosonate => CMP-3-deoxy-D-manno-octulosonate + Diphosphate in the cytosol. 3-deoxy-manno-octulosonate cytidylyltransferase (EC 2.7.7.38), encoded by SEEN554_08560. MetaNetX MNXR69298.
- CMP-3-deoxy-D-manno-octulosonate + KDO-lipid IV(A) <=> CMP + H+ + KDO(2)-lipid IV(A) in the cytosol. 3-deoxy-D-manno-octulosonic acid transferase (EC 2.4.99.13), no gene assigned. MetaNetX MNXR3620.
- Dodecanoyl-ACP (n-C12:0ACP) + KDO(2)-lipid IV(A) => acyl carrier protein + KDO(2)-lipid IV(A) with laurate in the cytosol. Endotoxin Synthesis (lauroyl transferase) (EC 2.3.1.-), encoded by SEEN554_07690 or SEEN554_03660. MetaNetX MNXR37169.
- KDO(2)-lipid IV(A) with laurate + Myristoyl-ACP (n-C14:0ACP) => acyl carrier protein + KDO(2)-lipid (A) in the cytosol. Endotoxin Synthesis (myristoyl transferase) (EC 2.3.1.-), no gene assigned. MetaNetX MNXR26675.
- ADP-L-glycero-D-manno-heptose + KDO(2)-lipid (A) => ADP + H+ + heptosyl-kdo2-lipidA in the cytosol. heptosyltransferase I (LPS core synthesis) (EC 2.4.1.-), encoded by SEEN554_17730. MetaNetX MNXR2941.
- ADP-L-glycero-D-manno-heptose + heptosyl-kdo2-lipidA => ADP + H+ + heptosyl-heptosyl-kdo2-lipidA in the cytosol. heptosyltransferase II (LPS core synthesis) (EC 2.4.1.-), encoded by SEEN554_17735. MetaNetX MNXR2942.
- ATP + heptosyl-heptosyl-kdo2-lipidA => ADP + H+ + phospho-heptosyl-heptosyl-kdo2-lipidA in the cytosol. LPS heptose kinase I (LPS core synthesis) (EC 2.7.1.166), no gene assigned. MetaNetX MNXR69227.
- ADP-L-glycero-D-manno-heptose + phospho-heptosyl-heptosyl-kdo2-lipidA => ADP + H+ + heptosyl-phospho-heptosyl-heptosyl-kdo2-lipidA in the cytosol. heptosyltransferase III (LPS core synthesis) (EC 2.4.1.-), no gene assigned. MetaNetX MNXR83108.
- ATP + heptosyl-phospho-heptosyl-heptosyl-kdo2-lipidA => ADP + H+ + phospho-heptosyl-phospho-heptosyl-heptosyl-kdo2-lipidA in the cytosol. LPS heptose kinase II (LPS core synthesis) (EC 2.7.1.167), encoded by SEEN554_17710. MetaNetX MNXR69228.
- CMP-3-deoxy-D-manno-octulosonate + phospho-heptosyl-phospho-heptosyl-heptosyl-kdo2-lipidA => CMP + H+ + kdo-phospho-heptosyl-phospho-heptosyl-heptosyl-kdo2-lipidA in the cytosol. 3-deoxy-D-manno-octulosonic acid transferase III (LPS core biosynthesis) (EC 2.4.99.12), encoded by SEEN554_17715. MetaNetX MNXR69478.
- dTDP-L-rhamnose + kdo-phospho-heptosyl-phospho-heptosyl-heptosyl-kdo2-lipidA => dTDP + H+ + inner core oligosaccharide lipid A (E coli) in the cytosol. rhamnosyltransferase I (LPS core biosynthesis) (EC 2.4.1.-), no gene assigned. MetaNetX MNXR94267.
- inner core oligosaccharide lipid A (E coli) + UDPglucose => glucosyl-inner core oligosaccharide lipid A + H+ + UDP in the cytosol. glucosyltransferase I (LPS core synthesis) (EC 2.4.1.-), no gene assigned. MetaNetX MNXR94192.
- glucosyl-inner core oligosaccharide lipid A + UDPglucose => galactosyl-glucosyl-inner core oligosaccharide lipid A + H+ + UDP in the cytosol. galactosyltransferase I (LPS core synthesis) (EC 2.4.1.-), no gene assigned. MetaNetX MNXR69104.
- galactosyl-glucosyl-inner core oligosaccharide lipid A + UDPglucose => glucosyl-galactosyl-glucosyl-inner core oligosaccharide lipid A + H+ + UDP in the cytosol. glucosyltransferase II (LPS core synthesis) (EC 2.4.1.-), no gene assigned. MetaNetX MNXR69158.
- glucosyl-galactosyl-glucosyl-inner core oligosaccharide lipid A + UDPglucose => glucosyl-glucosyl-galactosyl-glucosyl-inner core oligosaccharide lipid A + H+ + UDP in the cytosol. glucosyltransferase III (LPS core synthesis) (EC 2.4.1.-), no gene assigned. MetaNetX MNXR69159.
- ADP-L-glycero-D-manno-heptose + glucosyl-glucosyl-galactosyl-glucosyl-inner core oligosaccharide lipid A => ADP + core oligosaccharide lipid A + H+ in the cytosol. heptosyltransferase IV (LPS core synthesis) (EC 2.4.1.56), encoded by SEEN554_03835 or SEEN554_03840. MetaNetX MNXR83109.
- CMP-3-deoxy-D-manno-octulosonate + 2,3,23-Tetrakis(beta-hydroxymyristoyl)-D-glucosaminyl-1,6-beta-D-glucosamine 1,4-bisphosphate => CMP + H+ + KDO-lipid IV(A) in the cytosol. 3-deoxy-D-manno-octulosonic acid transferase (EC 2.4.99.12), no gene assigned. MetaNetX MNXR3619.
- Sedoheptulose 7-phosphate <=> D-Glycero-D-manno-heptose 7-phosphate in the cytosol. sedoheptulose 7-phosphate isomerase (reversible) (EC 5.3.1.-), no gene assigned. MetaNetX MNXR19002.
- ATP + D-Glycero-D-manno-heptose 7-phosphate => ADP + D-Glycero-D-manno-heptose 1,7-bisphosphate + H+ in the cytosol. D-glycero-D-manno-heptose 7-phosphate kinase (EC 2.7.1.167, 2.7.7.70), no gene assigned. MetaNetX MNXR58824.
- D-Glycero-D-manno-heptose 1,7-bisphosphate + H2O => D-Glycero-D-manno-heptose 1-phosphate + phosphate in the cytosol. D-glycero-D-manno-heptose 1,7-bisphosphate phosphatase (EC 3.1.3.82, 3.1.3.83), encoded by SEEN554_12145. MetaNetX MNXR2786.
- ATP + D-Glycero-D-manno-heptose 1-phosphate + H+ => ADP-D-glycero-D-manno-heptose + Diphosphate in the cytosol. D-glycero-D-manno-hepose 1-phosphate adenyltransferase (EC 2.7.1.167, 2.7.7.70), no gene assigned. MetaNetX MNXR74523.
- ADP-D-glycero-D-manno-heptose => ADP-L-glycero-D-manno-heptose in the cytosol. ADP-D-glycero-D-manno-heptose epimerase (EC 5.1.3.20), encoded by SEEN554_17740. MetaNetX MNXR74422.
- dTDP-4-dehydro-6-deoxy-L-mannose(2-) + H+ + NADPH <=> dTDP-L-rhamnose + NADP+ in the cytosol. dTDP-4-dehydrorhamnose reductase, reversible (EC 1.1.1.133), encoded by SEEN554_02590. MetaNetX MNXR69950.
- H2O + UDP-3-O-(3-hydroxytetradecanoyl)-N-acetylglucosamine => Acetate + UDP-3-O-(3-hydroxytetradecanoyl)-D-glucosamine in the cytosol. UDP-3-O-acetylglucosamine deacetylase (EC 3.5.1.108), encoded by SEEN554_12725. MetaNetX MNXR56025.
- (R)-3-Hydroxytetradecanoyl-[acyl-carrier protein] + UDP-3-O-(3-hydroxytetradecanoyl)-D-glucosamine => acyl carrier protein + H+ + UDP-2,3-bis(3-hydroxytetradecanoyl)glucosamine in the cytosol. UDP-3-O-(3-hydroxymyristoyl)glucosamine acyltransferase (EC 2.3.1.191), no gene assigned. MetaNetX MNXR38093.
- 2,3-Bis(3-hydroxytetradecanoyl)-beta-D-glucosaminyl 1-phosphate + UDP-2,3-bis(3-hydroxytetradecanoyl)glucosamine => H+ + Lipid A Disaccharide + UDP in the cytosol. Lipid A disaccaride synthase (EC 2.4.1.182), encoded by SEEN554_12240. MetaNetX MNXR55674.
- ATP + Lipid A Disaccharide => ADP + H+ + 2,3,23-Tetrakis(beta-hydroxymyristoyl)-D-glucosaminyl-1,6-beta-D-glucosamine 1,4-bisphosphate in the cytosol. Tetraacyldisaccharide 4kinase (EC 2.7.1.130), no gene assigned. MetaNetX MNXR5010.
- H2O + UDP-2,3-bis(3-hydroxytetradecanoyl)glucosamine => 2 H+ + 2,3-Bis(3-hydroxytetradecanoyl)-beta-D-glucosaminyl 1-phosphate + UMP in the cytosol. UDP-sugar hydrolase (EC 3.6.1.45), no gene assigned. MetaNetX MNXR5314.

Genes: SEEN554_17740, SEEN554_07690, SEEN554_03660, SEEN554_12145, SEEN554_17710, SEEN554_17730, SEEN554_17735, SEEN554_03835, SEEN554_03840, SEEN554_08560, SEEN554_04295, SEEN554_12240, SEEN554_17715, SEEN554_02590, SEEN554_12725

Subsystem: Lipopolysaccharide biosynthesis